Peptide metabolism in Lactobacillus casei ATCC 334
Subsystem of AGORA 1.03 Lactobacillus casei ATCC 334, a genome-scale metabolic model of Lactobacillus casei ATCC 334. It holds 18 reactions and 2 genes.

1. Hydrolysis of L-alanyl-L-aspartate (ALAASP1c)
   L-alanyl-L-aspartate + H2O <-> L-alanine + L-aspartate(1-)  (cytosol)
   Genes: 321967.8.peg.1045 or 321967.8.peg.1611

2. Hydrolysis of L-alanyl-L-glutamine (ALAGLN1c)
   L-alanyl-L-glutamine + H2O <-> L-alanine + L-glutamine  (cytosol)
   Genes: 321967.8.peg.1045 or 321967.8.peg.1611

3. Hydrolysis of L-alanyl-L-glutamate (ALAGLU1c)
   L-alanyl-L-glutamate + H2O <-> L-alanine + L-glutamate(1-)  (cytosol)
   Genes: 321967.8.peg.1045 or 321967.8.peg.1611

4. Hydrolysis of L-alanylglycine (ALAGLY1c)
   L-alanylglycine + H2O <-> L-alanine + Glycine  (cytosol)
   Genes: 321967.8.peg.1045 or 321967.8.peg.1611

5. Hydrolysis of L-alanyl-L-histidine (ALAHIS1c)
   L-alanyl-L-histidine + H2O <-> L-alanine + L-histidine  (cytosol)
   Genes: 321967.8.peg.1045 or 321967.8.peg.1611

6. Hydrolysis of L-alanyl-L-leucine (ALALEU1c)
   L-alanyl-L-leucine + H2O <-> L-alanine + L-leucine  (cytosol)
   Genes: 321967.8.peg.1045 or 321967.8.peg.1611

7. Hydrolysis of L-alanyl-L-threonine (ALATHR1c)
   L-alanyl-L-threonine + H2O <-> L-alanine + L-threonine  (cytosol)
   Genes: 321967.8.peg.1045 or 321967.8.peg.1611

8. Hydrolysis of L-methionyl-L-alanine (METALA1c)
   H2O + L-methionyl-L-alanine <-> L-alanine + L-methionine  (cytosol)
   Genes: 321967.8.peg.1045 or 321967.8.peg.1611

9. Hydrolysis of Glycyl-L-methionine (GLYMET1c)
   Glycyl-L-methionine + H2O <-> Glycine + L-methionine  (cytosol)
   Genes: 321967.8.peg.1045 or 321967.8.peg.1611

10. Hydrolysis of Glycyl-L-asparagine (GLYASN1c)
   Glycyl-L-asparagine + H2O <-> L-asparagine + Glycine  (cytosol)
   Genes: 321967.8.peg.1045 or 321967.8.peg.1611

11. Hydrolysis of Glycyl-L-aspartate (GLYASP1c)
   Glycyl-L-aspartate + H2O <-> L-aspartate(1-) + Glycine  (cytosol)
   Genes: 321967.8.peg.1045 or 321967.8.peg.1611

12. Hydrolysis of Glycyl-L-glutamine (GLYGLN1c)
   Glycyl-L-glutamine + H2O <-> L-glutamine + Glycine  (cytosol)
   Genes: 321967.8.peg.1045 or 321967.8.peg.1611

13. Hydrolysis of Glycyl-L-glutamate (GLYGLU1c)
   Glycyl-L-glutamate + H2O <-> L-glutamate(1-) + Glycine  (cytosol)
   Genes: 321967.8.peg.1045 or 321967.8.peg.1611

14. Hydrolysis of Glycylleucine (GLYLEUHYDROc), EC 3.4.11.2
   Glycylleucine + H2O <-> Glycine + L-leucine  (cytosol)
   Genes: 321967.8.peg.1045 or 321967.8.peg.1611

15. Hydrolysis of Glycylphenylalanine (GLYPHEHYc), EC 3.4.11.2, 3.4.13
   Glycylphenylalanine + H2O <-> Glycine + L-phenylalanine  (cytosol)
   Genes: 321967.8.peg.1045 or 321967.8.peg.1611

16. Hydrolysis of Prolylglycine (GLYPROPRO1c), EC 3.4.13.18
   Glycylproline + H2O <-> Glycine + L-proline  (cytosol)
   Genes: 321967.8.peg.1045 or 321967.8.peg.1611

17. Hydrolysis of Glycyl-L-tyrosine (GLYTYR1c)
   Glycyl-L-tyrosine + H2O <-> Glycine + L-tyrosine  (cytosol)
   Genes: 321967.8.peg.1045 or 321967.8.peg.1611

18. Gly-Cys aminopeptidase (AMPTASEGC)
   Gly-Cys + H2O -> L-cysteine + Glycine  (cytosol)
   Genes: 321967.8.peg.1045 or 321967.8.peg.1611